# D-Amino acid metabolism - Streptococcus iniae YSFST01-82
KEGG pathway siz00470
Organism: Streptococcus iniae YSFST01-82 (Prokaryotes > Bacteria > Bacilli > Streptococcus)
The steps and any description are KEGG's general ones. This genome's genes are matched to them by orthology.
Class: Metabolism > Metabolism of other amino acids

Reactions:
* L-Alanine <=> D-Alanine (R00401, EC 5.1.1.1). Catalysed by alanine racemase: SI82_08540.
* D-Alanine => D-Alanyl-D-alanine. ATP + 2 D-Alanine <=> ADP + Orthophosphate + D-Alanyl-D-alanine (R01150, EC 6.3.2.4). Catalysed by D-alanine-D-alanine ligase: SI82_03135.
* D-Alanine => O-D-Alanyl-poly(ribitol phosphate). ATP + D-Alanine + Poly(ribitol phosphate) <=> AMP + Diphosphate + O-D-Alanyl-poly(ribitol phosphate) (R02718, EC 6.1.1.13). Catalysed by D-alanine--poly(phosphoribitol) ligase subunit 1: SI82_03735; D-alanine--poly(phosphoribitol) ligase subunit 2: SI82_03745.
* D-Glutamate => UDP-N-acetylmuramoyl-L-alanyl-D-glutamate. ATP + UDP-N-acetylmuramoyl-L-alanine + D-Glutamate <=> ADP + Orthophosphate + UDP-N-acetylmuramoyl-L-alanyl-D-glutamate (R02783, EC 6.3.2.9). Catalysed by UDP-N-acetylmuramoylalanine--D-glutamate ligase: murD (SI82_02940).
* L-Glutamate <=> D-Glutamate (R00260, EC 5.1.1.3). Catalysed by glutamate racemase: SI82_07495.
* meso-2,6-Diaminoheptanedioate => L-Lysine. meso-2,6-Diaminoheptanedioate <=> L-Lysine + CO2 (R00451, EC 4.1.1.20). Catalysed by diaminopimelate decarboxylase: SI82_07505.
